One subsystem of 164 (SBRG/bigg_models), a genome-scale metabolic model of an organism or community that the file does not name: 137 reactions and 72 genes.

- H2O + 2',3'-Cyclic UMP -> 3'-UMP + H+ in the periplasm. 2',3'-cyclic-nucleotide phosphodiesterase (UMP) (periplasm) (EC 3.1.4.16), encoded by SFxv_4662.
- 3'-UMP + H2O -> Uridine + Phosphate in the periplasm. 3'-nucleotidase (UMP) (periplasm) (EC 3.1.3.6), encoded by SFxv_4662.
- H2O + 2',3'-Cyclic CMP -> H+ + 3'-cmp in the periplasm. 2',3'-cyclic-nucleotide phosphodiesterase (CMP) (periplasm) (EC 3.1.4.16), encoded by SFxv_4662.
- H2O + 3'-cmp -> Phosphate + Cytidine in the periplasm. 3'-nucleotidase (CMP) (periplasm) (EC 3.1.3.6), encoded by SFxv_4662.
- 2',3'-Cyclic AMP + H2O -> 3'-AMP + H+ in the periplasm. 2',3'-cyclic-nucleotide phosphodiesterase (AMP) (periplasm) (EC 3.1.4.16), encoded by SFxv_4662.
- 3'-AMP + H2O -> Phosphate + Adenosine in the periplasm. 3'-nucleotidase (AMP) (periplasm) (EC 3.1.3.6), encoded by SFxv_4662.
- H2O + 2',3'-Cyclic GMP -> H+ + 3'-GMP in the periplasm. 2',3'-cyclic-nucleotide phosphodiesterase (GMP) (periplasm) (EC 3.1.4.16), encoded by SFxv_4662.
- 3'-GMP + H2O -> Phosphate + Guanosine in the periplasm. 3'-nucleotidase (GMP) (periplasm) (EC 3.1.3.6), encoded by SFxv_4662.
- AMP + ATP <-> 2 ADP in the cytosol. Adenylate kinase (EC 2.7.4.3), encoded by SFxv_0464.
- GTP + AMP <-> ADP + GDP in the cytosol. Adentylate kinase (GTP) (EC 2.7.4.10, 2.7.4.4), encoded by SFxv_0464.
- ATP -> Diphosphate + cAMP in the cytosol. Adenylate cyclase (EC 4.6.1.1), encoded by SFxv_4226.
- H2O + cAMP -> AMP + H+ in the cytosol. 3',5'-cyclic-nucleotide phosphodiesterase (EC 3.1.4.17, 3.1.4.53), encoded by SFxv_1946.
- H2O + ADPribose -> 2 H+ + AMP + alpha-D-Ribose 5-phosphate in the cytosol. ADPribose diphosphatase (EC 3.6.1.13), encoded by SFxv_3726 or SFxv_3375.
- H2O + AMP -> alpha-D-Ribose 5-phosphate + Adenine in the cytosol. AMP nucleosidase (EC 3.2.2.4), encoded by SFxv_2287.
- Adenine + H+ + H2O -> Ammonium + Hypoxanthine in the cytosol. Adenine deaminase (EC 3.5.4.2), encoded by SFxv_4128.
- Hypoxanthine + 5-Phospho-alpha-D-ribose 1-diphosphate -> Diphosphate + IMP in the cytosol. Hypoxanthine phosphoribosyltransferase (Hypoxanthine) (EC 2.4.2.8), encoded by SFxv_0303 or SFxv_0128.
- H2O + IMP -> Inosine + Phosphate in the cytosol. 5'-nucleotidase (IMP) (EC 3.1.3.5, 3.1.3.99), encoded by SFxv_3035.
- H2O + Inosine -> Hypoxanthine + D-Ribose in the cytosol. Inosine hydrolase (EC 3.2.2.1, 3.2.2.2, 3.2.2.8), encoded by SFxv_0028.
- Inosine + Phosphate <-> Hypoxanthine + alpha-D-Ribose 1-phosphate in the cytosol. Purine-nucleoside phosphorylase (Inosine) (EC 2.4.2.1, 2.4.2.15), encoded by SFxv_4809.
- Deoxyinosine + Phosphate <-> Hypoxanthine + 2-Deoxy-D-ribose 1-phosphate in the cytosol. Purine-nucleoside phosphorylase (Deoxyinosine) (EC 2.4.2.1, 2.4.2.4), encoded by SFxv_4809.
- Deoxyuridine + Phosphate <-> Uracil + 2-Deoxy-D-ribose 1-phosphate in the cytosol. Deoxyuridine phosphorylase (EC 2.4.2.1, 2.4.2.2, 2.4.2.3), encoded by SFxv_4807 or SFxv_4809.
- Phosphate + Deoxyadenosine <-> 2-Deoxy-D-ribose 1-phosphate + Adenine in the cytosol. Purine-nucleoside phosphorylase (Deoxyadenosine) (EC 2.4.2.1), encoded by SFxv_4809.
- Deoxyguanosine + Phosphate <-> 2-Deoxy-D-ribose 1-phosphate + Guanine in the cytosol. Purine-nucleoside phosphorylase (Deoxyguanosine) (EC 2.4.2.1, 2.4.2.4), encoded by SFxv_4809.
- Thymidine + Phosphate <-> 2-Deoxy-D-ribose 1-phosphate + Thymine in the cytosol. Thymidine phosphorylase (EC 2.4.2.2, 2.4.2.4), encoded by SFxv_4807.
- 5-Phospho-alpha-D-ribose 1-diphosphate + Guanine -> GMP + Diphosphate in the cytosol. Guanine phosphoribosyltransferase (EC 2.4.2.22, 2.4.2.7, 2.4.2.8), encoded by SFxv_0303 or SFxv_0128.
- ATP + GMP <-> GDP + ADP in the cytosol. Guanylate kinase (GMP:ATP) (EC 2.7.4.8), encoded by SFxv_4016.
- H2O + GMP -> Phosphate + Guanosine in the cytosol. 5'-nucleotidase (GMP) (EC 3.1.3.5), encoded by SFxv_3035.
- Guanosine + ATP -> H+ + ADP + GMP in the cytosol. Guanosine kinase (EC 2.7.1.73), encoded by SFxv_0467.
- Phosphate + Guanosine <-> Guanine + alpha-D-Ribose 1-phosphate in the cytosol. Purine-nucleoside phosphorylase (Guanosine) (EC 2.4.2.1, 2.4.2.15), encoded by SFxv_4809.
- Adenosine + Phosphate <-> Adenine + alpha-D-Ribose 1-phosphate in the cytosol. Purine-nucleoside phosphorylase (Adenosine) (EC 2.4.2.1), encoded by SFxv_4809.
- Adenine + 5-Phospho-alpha-D-ribose 1-diphosphate -> AMP + Diphosphate in the cytosol. Adenine phosphoribosyltransferase (EC 2.4.2.7, 2.4.2.8), encoded by SFxv_0459.
- Uridine + Phosphate <-> Uracil + alpha-D-Ribose 1-phosphate in the cytosol. Pyrimidine-nucleoside phosphorylase (uracil) (EC 2.4.2.2, 2.4.2.3), encoded by SFxv_4261.
- Xanthosine + Phosphate <-> Xanthine + alpha-D-Ribose 1-phosphate in the cytosol. Purine-nucleoside phosphorylase (Xanthosine) (EC 2.4.2.-, 2.4.2.1), encoded by xapA.
- 5-Phospho-alpha-D-ribose 1-diphosphate + Xanthine -> Xanthosine 5'-phosphate + Diphosphate in the cytosol. Xanthine phosphoribosyltransferase (EC 2.4.2.22, 2.4.2.8), encoded by SFxv_0303.
- H2O + Xanthosine 5'-phosphate -> Xanthosine + Phosphate in the cytosol. 5'-nucleotidase (XMP) (EC 3.1.3.5), encoded by SFxv_3035.
- Xanthosine + H2O -> D-Ribose + Xanthine in the cytosol. Xanthosine hydrolase (EC 3.2.2.1), encoded by SFxv_0028.
- Nicotinamide adenine dinucleotide + 5,6-dihydrouracil <-> Uracil + H+ + Nicotinamide adenine dinucleotide - reduced in the cytosol. Dihydrouracil dehydrogenase (NAD) (EC 1.3.1.1), encoded by preA and SFxv_2463.
- Uracil + O2 + H+ + Nicotinamide adenine dinucleotide - reduced -> Nicotinamide adenine dinucleotide + Ureidoacrylate peracid in the cytosol. Pyrimidine oxygenase, encoded by SFxv_1101 and SFxv_1096.
- H2O + Ureidoacrylate peracid -> H+ + Carbamate + Peroxyaminoacrylate in the cytosol. Peroxyureidoacrylate hydrolase (EC 3.5.1.110), encoded by SFxv_1100.
- 2 H+ + Carbamate -> Ammonium + CO2 in the cytosol. Carbamate deaminase (EC 3.5.1.110, 4.2.1.104), spontaneous (no gene).
- Peroxyaminoacrylate + Nicotinamide adenine dinucleotide - reduced -> Nicotinamide adenine dinucleotide + 3-Aminoacrylate + H2O in the cytosol. Peroxyaminoacrylate reductase, encoded by SFxv_1099.
- 3-Aminoacrylate + H+ + H2O -> Ammonium + Malonate semialdehyde in the cytosol. 3-aminoacrylate hydrolase (EC 3.5.1.-), encoded by SFxv_1098.
- H+ + Nicotinamide adenine dinucleotide phosphate - reduced + Malonate semialdehyde -> 3-Hydroxypropanoate + Nicotinamide adenine dinucleotide phosphate in the cytosol. Malonic semialdehyde reductase (EC 1.1.1.-, 1.1.1.298), encoded by SFxv_1097 or SFxv_1744.
- Uracil + 5-Phospho-alpha-D-ribose 1-diphosphate -> Diphosphate + UMP in the cytosol. Uracil phosphoribosyltransferase (EC 2.4.2.9), encoded by SFxv_2796.
- H2O + UMP -> Uridine + Phosphate in the cytosol. 5'-nucleotidase (UMP) (EC 3.1.3.5), encoded by SFxv_3035 or SFxv_4798.
- Uridine + GTP -> H+ + GDP + UMP in the cytosol. Uridine kinase (GTP:Uridine) (EC 2.7.1.48), encoded by SFxv_2367.
- UMP + ATP <-> ADP + UDP in the cytosol. UMP kinase (EC 2.7.4.14, 2.7.4.22, 2.7.4.4), encoded by SFxv_0981 or SFxv_0171.
- Inosine + ATP -> H+ + IMP + ADP in the cytosol. Insosine kinase (EC 2.7.1.73), encoded by SFxv_0467.
- H+ + 2 ATP -> P1,P4-Bis(5'-adenosyl) tetraphosphate + Diphosphate in the cytosol. Ap4A synthetase (EC 2.7.7), encoded by SFxv_3154.
- H2O + P1,P4-Bis(5'-adenosyl) tetraphosphate -> 2 H+ + 2 ADP in the cytosol. Ap4A hydrolase (EC 3.6.1.41), encoded by SFxv_0048.
- H2O + P1,P5-Bis(5'-adenosyl) pentaphosphate -> 2 H+ + ATP + ADP in the cytosol. Ap5A hydrolase (EC 3.6.1.61), encoded by SFxv_0048.
- H+ + ATP + H2O -> Ammonium + ITP in the cytosol. ATP amine hydrolysis (spontaneous) (EC 3.5.4.17, 3.5.4.18), spontaneous (no gene).
- AMP + ITP <-> ADP + IDP in the cytosol. Adentylate kinase (ITP), encoded by SFxv_0464.
- ITP + H2O -> H+ + Phosphate + IDP in the cytosol. Nucleoside-triphosphatase (ITP) (EC 3.6.1, 3.6.1.5), encoded by SFxv_4708 or SFxv_4820.
- ITP + H2O -> H+ + Diphosphate + IMP in the cytosol. Nucleoside triphosphate pyrophosphorylase (itp) (EC 3.6.1.-, 3.6.1.8, 3.6.1.9), encoded by SFxv_3225.
- H2O + CMP -> alpha-D-Ribose 5-phosphate + Cytosine in the cytosol. CMP nucleosidase (EC 3.2.2.10), no gene assigned.
- CMP + ATP <-> ADP + CDP in the cytosol. Cytidylate kinase (CMP) (EC 2.7.4.14, 2.7.4.25), encoded by SFxv_0981.
- CDP + ATP <-> ADP + CTP in the cytosol. Nucleoside-diphosphate kinase (ATP:CDP) (EC 2.7.4.6), encoded by SFxv_2819 or SFxv_0464.
- H2O + CTP -> H+ + CDP + Phosphate in the cytosol. Nucleoside-triphosphatase (CTP) (EC 3.6.1.15, 3.6.1.5), encoded by SFxv_4708.
- CDP + Reduced thioredoxin -> dCDP + H2O + Oxidized thioredoxin in the cytosol. Ribonucleoside-diphosphate reductase (CDP) (EC 1.17.4.1), encoded by ((SFxv_2557 and SFxv_2558) and SFxv_4200) or ((SFxv_2557 and SFxv_2558) and SFxv_2901).
- dCMP + ATP <-> ADP + dCDP in the cytosol. Cytidylate kinase (dCMP) (EC 2.7.4.13, 2.7.4.14, 2.7.4.25), encoded by SFxv_0981.
- ATP + dCDP <-> ADP + dCTP in the cytosol. Nucleoside-diphosphate kinase (ATP:dCDP) (EC 2.7.4.6), encoded by SFxv_0464 or SFxv_2819.
- H+ + dCTP + H2O -> dUTP + Ammonium in the cytosol. DCTP deaminase (EC 3.5.4.13), encoded by SFxv_2366.
- H2O + dUTP -> dUMP + H+ + Diphosphate in the cytosol. DUTP diphosphatase (EC 3.6.1.-, 3.6.1.23, 3.6.1.9), encoded by SFxv_4008 or SFxv_2572.
- dUMP + H2O -> Deoxyuridine + Phosphate in the cytosol. 5'-nucleotidase (dUMP) (EC 3.1.3.5, 3.1.3.89), encoded by SFxv_2612 or SFxv_3035 or SFxv_4798.
- ATP + Deoxyuridine -> dUMP + H+ + ADP in the cytosol. Deoxyuridine kinase (ATP:Deoxyuridine) (EC 2.7.1.145, 2.7.1.21), encoded by SFxv_1411.
- dUMP + 5,10-Methylenetetrahydrofolate -> 7,8-Dihydrofolate + dTMP in the cytosol. Thymidylate synthase (EC 2.1.1.45), encoded by SFxv_3111.
- ATP + dTMP <-> dTDP + ADP in the cytosol. DTMP kinase (EC 2.7.4.12, 2.7.4.13, 2.7.4.9), encoded by SFxv_1254.
- ATP + dTDP <-> dTTP + ADP in the cytosol. Nucleoside-diphosphate kinase (ATP:dTDP) (EC 2.7.4.6), encoded by SFxv_0464 or SFxv_2819.
- H2O + dTTP -> H+ + Diphosphate + dTMP in the cytosol. Nucleoside triphosphate pyrophosphorylase (dttp) (EC 3.6.1.19, 3.6.1.9), encoded by SFxv_3067 or SFxv_2572.
- H2O + dTMP -> Phosphate + Thymidine in the cytosol. 5'-nucleotidase (dTMP) (EC 3.1.3.35, 3.1.3.5, 3.1.3.89), encoded by SFxv_2612 or SFxv_3035 or SFxv_4798.
- ATP + Thymidine -> H+ + ADP + dTMP in the cytosol. Thymidine kinase (ATP:thymidine) (EC 2.7.1.145, 2.7.1.21), encoded by SFxv_1411.
- dUMP + ATP <-> ADP + dUDP in the cytosol. Uridylate kinase (dUMP) (EC 2.7.4.13, 2.7.4.4, 2.7.4.9), encoded by SFxv_0171.
- dUDP + ATP <-> dUTP + ADP in the cytosol. Nucleoside-diphosphate kinase (ATP:dUDP) (EC 2.7.4.6), encoded by SFxv_2819 or SFxv_0464.
- dCTP + H2O -> H+ + Diphosphate + dCMP in the cytosol. Nucleoside triphosphate pyrophosphorylase (dctp) (EC 3.6.1.12, 3.6.1.65, 3.6.1.9), encoded by SFxv_3067 or SFxv_2572 or SFxv_1654.
- H2O + dCMP -> Phosphate + Deoxycytidine in the cytosol. 5'-nucleotidase (dCMP) (EC 3.1.3.5, 3.1.3.89), encoded by SFxv_3035 or SFxv_2612.
- Deoxycytidine + H2O + H+ -> Ammonium + Deoxyuridine in the cytosol. Deoxycytidine deaminase (EC 3.5.4.5), encoded by SFxv_2461.
- CDP + glutaredoxin (reduced) -> glutaredoxin (oxidized) + dCDP + H2O in the cytosol. Ribonucleoside-diphosphate reductase (CDP) (glutaredoxin), encoded by (SFxv_0871 and (SFxv_2965 and SFxv_2966)) or (SFxv_3977 and (SFxv_2965 and SFxv_2966)) or (SFxv_1890 and (SFxv_2965 and SFxv_2966)) or (SFxv_1218 and (SFxv_2965 and SFxv_2966)).
- H2O + CTP -> H+ + CMP + Diphosphate in the cytosol. Nucleoside triphosphate pyrophosphorylase (ctp) (EC 3.6.1.65, 3.6.1.8, 3.6.1.9), encoded by SFxv_1654 or SFxv_3067.
- 2 H+ + CTP + 2 Flavodoxin reduced -> dCTP + 2 flavodoxin semi oxidized + H2O in the cytosol. Ribonucleoside-triphosphate reductase (CTP) (flavodoxin), encoded by (SFxv_0671 and SFxv_4363 and SFxv_4637 and SFxv_4638) or (SFxv_3160 and SFxv_4363 and SFxv_4637 and SFxv_4638) or (SFxv_0671 and SFxv_4637) or (SFxv_3160 and SFxv_4637).
- P1,P4-Bis(5'-guanosyl) tetraphosphate + H2O -> 2 H+ + 2 GDP in the cytosol. Gp4G hydrolase, encoded by SFxv_0048.
- H2O + H+ + GTP -> XTP + Ammonium in the cytosol. GTP amine hydrolysis (spontaneous), spontaneous (no gene).
- XTP + H2O -> H+ + Phosphate + XDP in the cytosol. Nucleoside-triphosphatase (XTP) (EC 3.6.1), encoded by SFxv_4820.
- XTP + H2O -> Xanthosine 5'-phosphate + Diphosphate + H+ in the cytosol. Nucleoside triphosphate pyrophosphorylase (xtp) (EC 3.6.1.-, 3.6.1.66), encoded by SFxv_3225.
- GTP -> 3',5'-Cyclic GMP + Diphosphate in the cytosol. Guanylate cyclase (EC 4.6.1.1, 4.6.1.2), no gene assigned.
- H2O + 3',5'-Cyclic GMP -> H+ + GMP in the cytosol. 3',5'-cyclic-nucleotide phosphodiesterase (EC 3.1.4.17, 3.1.4.35), encoded by SFxv_1946.
- GDP + ATP <-> ADP + GTP in the cytosol. Nucleoside-diphosphate kinase (ATP:GDP) (EC 2.7.4.6), encoded by SFxv_0464 or SFxv_2819.
- UDP + ATP <-> UTP + ADP in the cytosol. Nucleoside-diphosphate kinase (ATP:UDP) (EC 2.7.4.6), encoded by SFxv_0464 or SFxv_2819.
- H2O + UTP -> H+ + Diphosphate + UMP in the cytosol. Nucleoside triphosphate pyrophosphorylase (utp) (EC 3.6.1.8, 3.6.1.9), encoded by SFxv_3067.
- 2 H+ + UTP + 2 Flavodoxin reduced -> H2O + dUTP + 2 flavodoxin semi oxidized in the cytosol. Ribonucleoside-triphosphate reductase (UTP) (flavodoxin), encoded by (SFxv_0671 and SFxv_4363 and SFxv_4637 and SFxv_4638) or (SFxv_3160 and SFxv_4363 and SFxv_4637 and SFxv_4638) or (SFxv_0671 and SFxv_4637) or (SFxv_3160 and SFxv_4637).
- H+ + ATP + Nicotinate D-ribonucleotide <-> Deamino-NAD+ + Diphosphate in the cytosol. Nicotinate-nucleotide adenylyltransferase (EC 2.7.7.1, 2.7.7.18), encoded by SFxv_0709.
- H2O + Xanthosine 5'-phosphate -> Phosphate + Xanthosine in the periplasm. 5'-nucleotidase (XMP) (EC 3.1.3.5), encoded by SFxv_0470 or SFxv_4525.
- IMP + H2O -> Phosphate + Inosine in the periplasm. 5'-nucleotidase (IMP) (EC 3.1.3.5, 3.1.3.99), encoded by SFxv_0470 or SFxv_4525.
- dIMP + H2O -> Deoxyinosine + Phosphate in the periplasm. 5'-nucleotidase (dIMP) (periplasm), encoded by SFxv_0470 or SFxv_4525.
- dUMP + H2O -> Phosphate + Deoxyuridine in the periplasm. 5'-nucleotidase (dUMP) (EC 3.1.3.5, 3.1.3.89), encoded by SFxv_0470 or SFxv_4525.
- H2O + UMP -> Phosphate + Uridine in the periplasm. 5'-nucleotidase (UMP) (EC 3.1.3.5), encoded by SFxv_0470 or SFxv_4525.
- dCMP + H2O -> Deoxycytidine + Phosphate in the periplasm. 5'-nucleotidase (dCMP) (EC 3.1.3.5, 3.1.3.89), encoded by SFxv_0470 or SFxv_4525.
- CMP + H2O -> Cytidine + Phosphate in the cytosol. 5'-nucleotidase (CMP) (EC 3.1.3.5, 3.1.3.91), encoded by SFxv_3035.
- H+ + H2O + Cytidine -> Uridine + Ammonium in the cytosol. Cytidine deaminase (EC 3.5.4.5), encoded by SFxv_2461.
- Cytidine + GTP -> H+ + GDP + CMP in the cytosol. Cytidine kinase (GTP) (EC 2.7.1.213, 2.7.1.48), encoded by SFxv_2367.
- CMP + H2O -> Phosphate + Cytidine in the periplasm. 5'-nucleotidase (CMP) (EC 3.1.3.5, 3.1.3.91), encoded by SFxv_0470 or SFxv_4525.
- H2O + dTMP -> Thymidine + Phosphate in the periplasm. 5'-nucleotidase (dTMP) (EC 3.1.3.35, 3.1.3.5, 3.1.3.89), encoded by SFxv_0470 or SFxv_4525.
- dAMP + H2O -> Phosphate + Deoxyadenosine in the periplasm. 5'-nucleotidase (dAMP) (EC 3.1.3.5, 3.1.3.89), encoded by SFxv_0470 or SFxv_4525.
- AMP + H2O -> Phosphate + Adenosine in the cytosol. 5'-nucleotidase (AMP) (EC 3.1.3.5), encoded by SFxv_3035.
- Adenosine + H2O + H+ -> Ammonium + Inosine in the cytosol. Adenosine deaminase (EC 3.5.4.4), encoded by SFxv_1849.
- Adenosine + ATP -> H+ + ADP + AMP in the cytosol. Adenosine kinase (EC 2.7.1.20, 2.7.1.74), encoded by SFxv_0464.
- H2O + AMP -> Adenosine + Phosphate in the periplasm. 5'-nucleotidase (AMP) (EC 3.1.3.5), encoded by SFxv_0470 or SFxv_4525.
- dGMP + H2O -> Deoxyguanosine + Phosphate in the periplasm. 5'-nucleotidase (dGMP) (EC 3.1.3.5, 3.1.3.89), encoded by SFxv_0470 or SFxv_4525.
- H2O + GMP -> Phosphate + Guanosine in the periplasm. 5'-nucleotidase (GMP) (EC 3.1.3.5), encoded by SFxv_0470 or SFxv_4525.
- ATP + H2O -> H+ + Phosphate + ADP in the cytosol. Nucleoside-triphosphatase (ATP) (EC 3.6.1.15, 3.6.1.3, 3.6.1.5), encoded by SFxv_4708.
- H2O + GTP -> H+ + GDP + Phosphate in the cytosol. Nucleoside-triphosphatase (GTP) (EC 3.6.1.15, 3.6.1.5, 3.6.5.1), encoded by SFxv_4708.
- GTP + H2O -> H+ + GDP + Phosphate in the periplasm. Nucleoside-triphosphatase (GTP) (periplasm) (EC 3.6.1.15, 3.6.1.5, 3.6.5.1), encoded by SFxv_1064.
- H2O + GTP -> H+ + Diphosphate + GMP in the cytosol. Nucleoside triphosphate pyrophosphorylase (gtp) (EC 3.6.1.-, 3.6.1.8, 3.6.1.9), encoded by SFxv_0101 or SFxv_3067.
- H2O + ATP -> H+ + AMP + Diphosphate in the cytosol. Nucleoside triphosphate pyrophosphorylase (atp) (EC 3.6.1.8, 3.6.1.9), encoded by SFxv_3067.
- H2O + GTP -> Inorganic triphosphate + Guanosine in the cytosol. Nucleoside triphosphate tripolyhydrolase, encoded by SFxv_0160.
- Reduced thioredoxin + ADP -> Oxidized thioredoxin + H2O + dADP in the cytosol. Ribonucleoside-diphosphate reductase (ADP) (EC 1.17.4.1), encoded by ((SFxv_2557 and SFxv_2558) and SFxv_2901) or ((SFxv_2557 and SFxv_2558) and SFxv_4200).
- dAMP + ATP <-> ADP + dADP in the cytosol. Deoxyadenylate kinase (EC 2.7.4.11, 2.7.4.13, 2.7.4.3), encoded by SFxv_0464.
- ATP + dADP <-> ADP + dATP in the cytosol. Nucleoside-diphosphate kinase (ATP:dADP) (EC 2.7.4.6), encoded by SFxv_0464 or SFxv_2819.
- dATP + H2O + H+ -> Ammonium + dITP in the cytosol. DATP amine hydrolysis (spontaneous), spontaneous (no gene).
- dITP + H2O -> H+ + dIDP + Phosphate in the cytosol. Nucleoside-triphosphatase (dITP), encoded by SFxv_4820.
- H2O + dITP -> H+ + dIMP + Diphosphate in the cytosol. Nucleoside triphosphate pyrophosphorylase (ditp) (EC 3.6.1.-, 3.6.1.66), encoded by SFxv_3225.
- H2O + dIMP -> Deoxyinosine + Phosphate in the cytosol. 5'-nucleotidase (dIMP), encoded by SFxv_2612 or SFxv_3035.
- dATP + H2O -> H+ + Diphosphate + dAMP in the cytosol. Nucleoside triphosphate pyrophosphorylase (datp) (EC 3.6.1.19, 3.6.1.9), encoded by SFxv_3067 or SFxv_2099.
- dAMP + H2O -> Phosphate + Deoxyadenosine in the cytosol. 5'-nucleotidase (dAMP) (EC 3.1.3.5, 3.1.3.89), encoded by SFxv_2612 or SFxv_3035.
- H+ + Deoxyadenosine + H2O -> Ammonium + Deoxyinosine in the cytosol. Deoxyadenosine deaminase (EC 3.5.4.4), encoded by SFxv_1849.
- glutaredoxin (reduced) + ADP -> glutaredoxin (oxidized) + H2O + dADP in the cytosol. Ribonucleoside-diphosphate reductase (ADP) (glutaredoxin), encoded by (SFxv_1218 and (SFxv_2965 and SFxv_2966)) or (SFxv_3977 and (SFxv_2965 and SFxv_2966)) or (SFxv_1890 and (SFxv_2965 and SFxv_2966)) or (SFxv_0871 and (SFxv_2965 and SFxv_2966)).
- Reduced thioredoxin + GDP -> Oxidized thioredoxin + H2O + dGDP in the cytosol. Ribonucleoside-diphosphate reductase (GDP) (EC 1.17.4.1), encoded by ((SFxv_2557 and SFxv_2558) and SFxv_4200) or ((SFxv_2557 and SFxv_2558) and SFxv_2901).
- dGMP + ATP <-> ADP + dGDP in the cytosol. Deoxyguanylate kinase (dGMP:ATP) (EC 2.7.4.12, 2.7.4.13, 2.7.4.8), encoded by SFxv_4016.
- dGDP + ATP <-> ADP + dGTP in the cytosol. Nucleoside-diphosphate kinase (ATP:dGDP) (EC 2.7.4.6), encoded by SFxv_0464 or SFxv_2819.
- H2O + dGTP -> H+ + Diphosphate + dGMP in the cytosol. Nucleoside triphosphate pyrophosphorylase (dgtp) (EC 3.6.1.-, 3.6.1.19, 3.6.1.9), encoded by SFxv_0101 or SFxv_3067.
- dGMP + H2O -> Deoxyguanosine + Phosphate in the cytosol. 5'-nucleotidase (dGMP) (EC 3.1.3.5, 3.1.3.89), encoded by SFxv_2612 or SFxv_3035.
- H2O + dGTP -> Inorganic triphosphate + Deoxyguanosine in the cytosol. Nucleoside triphosphate tripolyhydrolase (EC 3.1.5.1), encoded by SFxv_0160.
- GDP + glutaredoxin (reduced) -> glutaredoxin (oxidized) + dGDP + H2O in the cytosol. Ribonucleoside-diphosphate reductase (GDP) (glutaredoxin), encoded by (SFxv_0871 and (SFxv_2965 and SFxv_2966)) or (SFxv_3977 and (SFxv_2965 and SFxv_2966)) or (SFxv_1218 and (SFxv_2965 and SFxv_2966)) or (SFxv_1890 and (SFxv_2965 and SFxv_2966)).
- Reduced thioredoxin + UDP -> Oxidized thioredoxin + dUDP + H2O in the cytosol. Ribonucleoside-diphosphate reductase (UDP) (EC 1.17.4.1), encoded by ((SFxv_2557 and SFxv_2558) and SFxv_4200) or ((SFxv_2557 and SFxv_2558) and SFxv_2901).
- glutaredoxin (reduced) + UDP -> glutaredoxin (oxidized) + dUDP + H2O in the cytosol. Ribonucleoside-diphosphate reductase (UDP) (glutaredoxin), encoded by (SFxv_0871 and (SFxv_2965 and SFxv_2966)) or (SFxv_1218 and (SFxv_2965 and SFxv_2966)) or (SFxv_3977 and (SFxv_2965 and SFxv_2966)) or (SFxv_1890 and (SFxv_2965 and SFxv_2966)).
- 2 H+ + ATP + 2 Flavodoxin reduced -> 2 flavodoxin semi oxidized + H2O + dATP in the cytosol. Ribonucleoside-triphosphate reductase (ATP) (flavodoxin), encoded by (SFxv_0671 and SFxv_4363 and SFxv_4637 and SFxv_4638) or (SFxv_3160 and SFxv_4363 and SFxv_4637 and SFxv_4638) or (SFxv_0671 and SFxv_4637) or (SFxv_3160 and SFxv_4637).
- 2 H+ + GTP + 2 Flavodoxin reduced -> H2O + 2 flavodoxin semi oxidized + dGTP in the cytosol. Ribonucleoside-triphosphate reductase (GTP) (flavodoxin), encoded by (SFxv_0671 and SFxv_4363 and SFxv_4637 and SFxv_4638) or (SFxv_3160 and SFxv_4363 and SFxv_4637 and SFxv_4638) or (SFxv_0671 and SFxv_4637) or (SFxv_3160 and SFxv_4637).

Genes: SFxv_4662, SFxv_1098, SFxv_1849, SFxv_4128, SFxv_0464, SFxv_4226, SFxv_3726, SFxv_3375, SFxv_0459, SFxv_2287, SFxv_0048, SFxv_3154, SFxv_2461, SFxv_2367, SFxv_0981, SFxv_2366, SFxv_4016, SFxv_1254, preA, SFxv_2463, SFxv_1411, SFxv_4807, SFxv_4809, SFxv_4008, SFxv_2572, SFxv_0467, SFxv_0303, SFxv_0128, SFxv_0028, SFxv_1097, SFxv_1744, SFxv_2819, SFxv_0709, SFxv_2612, SFxv_3035, SFxv_4798, SFxv_0470, SFxv_4525, SFxv_4708, SFxv_4820, SFxv_1064, SFxv_0101, SFxv_3067, SFxv_3225, SFxv_1654, SFxv_2099, SFxv_0160, SFxv_1946, SFxv_1099, SFxv_4261, SFxv_1101, SFxv_1096, SFxv_2557, SFxv_2558, SFxv_2901, SFxv_4200, SFxv_1218, SFxv_2965, SFxv_2966, SFxv_3977, SFxv_1890, SFxv_0871, SFxv_0671, SFxv_4363, SFxv_4637, SFxv_4638, SFxv_3160, SFxv_3111, SFxv_0171, SFxv_2796, SFxv_1100, xapA

Subsystem: Nucleotide Salvage Pathway